A KEGG organism pathway
Organism: Bacillus subtilis XF-1 (Prokaryotes > Bacteria > Bacilli > Bacillus)
Genes are placed on KEGG's reference pathway by orthology. The organism may not use every step.

Genes
* fliE (C663_1664): flagellar hook-basal body protein FliE [K02408]
* fliF (C663_1665): flagellar MS-ring protein [K02409]
* fliG (C663_1666): flagellar motor switch protein G [K02410]
* fliH (C663_1667): flagellar assembly protein H [K02411]
* fliI (C663_1668): flagellum-specific ATP synthase [K02412; EC 7.4.2.8]
* fliJ (C663_1669): flagellar biosynthesis chaperone [K02413]
* fliK (C663_1672): flagellar hook-length control protein [K02414]
* fliL (C663_1676): flagellar basal body-associated protein [K02415]
* fliM (C663_1677): flagellar motor switch protein [K02416]
* fliY (C663_1678): flagellar motor switching and energizing phosphatase [K02417]
* fliZ (C663_1680): flagella biosynthesis protein [K02418]
* fliP (C663_1681): flagellar biosynthesis protein FliP [K02419]
* fliQ (C663_1682): flagellar biosynthesis protein FliQ [K02420]
* fliR (C663_1683): flagellar biosynthesis protein FliR [K02421]
* flhA (C663_1685): flagellar biosynthesis protein FlhA [K02400]
* flgB (C663_1662): flagellar basal body rod protein FlgB [K02387]
* flgC (C663_1663): flagellar basal body rod protein FlgC [K02388]
* ylxG (C663_1673): flagellar basal body rod modification protein [K02389]
* flgG (C663_1674): flagellar basal body rod protein FlgG [K02390]
* flhO (C663_3535): putative flagellar basal-body rod protein [K02391]
* flhP (C663_3534): putative flagellar hook-basal body protein [K02392]
* flgK (C663_3427): flagellar hook-associated protein FlgK [K02396]
* flgL (C663_3426): flagellar hook-associated protein FlgL [K02397]
* hag (C663_3399): flagellin [K02406]
* fliD (C663_3420): flagellar capping protein [K02407]
* fliS (C663_3419): flagellar protein FliS [K02422]
* fliT (C663_3418): flagellar assembly protein FliT involved in control of flagella expression [K02423]
* ytxD (C663_2821): flagellar motor protein [K02556]
* motB (C663_1409): flagellar motor protein MotB [K02557]
* ytxE (C663_2820): flagellar motor protein [K02557]
* flgM (C663_3429): anti-sigma factor repressor of sigma(D)-dependent transcription [K02398]
* yckB (C663_0328): putative ABC transporter [K02424]
* C663_0353: hypothetical protein [K02424]
* sigA (C663_2402): RNA polymerase sigma factor [K03086]
* sigL (C663_3301): RNA polymerase sigma-54 factor (sigma-L) [K03092]
* sigD (C663_1693): RNA polymerase sigma factor SigD [K02405]

Name of this pathway: Flagellar assembly - Bacillus subtilis XF-1
KEGG pathway bsx02040
Class: Cellular Processes > Cell motility
